Phenylalanine, tyrosine and tryptophan biosynthesis in an organism or community that the file does not name
Subsystem of PS_utrecht_gapfilled_RCH2-TRHL-2 (NJPBioInfoProjects/bf768_final_project_psimiae_database), a genome-scale metabolic model of an organism or community that the file does not name. It holds 8 reactions.
The model file names no subsystems; reactions are grouped by the subsystem or pathway that their identifiers have in BiGG, VMH, KEGG or MetaCyc, so a group may be only a fragment of its pathway.

reaction | equation | compartment | EC | gene rule | PMID
chorismate pyruvate-lyase (amino-accepting; anthranilate-forming) | Chorismate + NH3 → H2O + Pyruvate + Anthranilate + H+ | cytosol | 4.1.3.27 | - | -
N-(5-Phospho-D-ribosyl)anthranilate:pyrophosphate phosphoribosyl-transferase | Anthranilate + PRPP → PPi + N-5-phosphoribosyl-anthranilate + H+ | cytosol | 2.4.2.18 | - | -
N-(5-Phospho-beta-D-ribosyl)anthranilate ketol-isomerase | N-5-phosphoribosyl-anthranilate → 1-(2-carboxyphenylamino)-1-deoxyribulose 5-phosphate | cytosol | 5.3.1.24 | - | -
1-(2-Carboxyphenylamino)-1-deoxy-D-ribulose-5-phosphate carboxy-lyase(cyclizing) | H+ + 1-(2-carboxyphenylamino)-1-deoxyribulose 5-phosphate → CO2 + H2O + Indoleglycerol phosphate | cytosol | 4.1.1.48 | - | -
(1S,2R)-1-C-(indol-3-yl)glycerol 3-phosphate D-glyceraldehyde-3-phosphate-lyase | Indoleglycerol phosphate → indol + Glyceraldehyde3-phosphate | cytosol | 4.1.2.8, 4.2.1.20 | - | -
Chorismate pyruvatemutase | Chorismate → Prephenate | cytosol | 5.4.99.5 | - | -
prephenate hydro-lyase (decarboxylating; phenylpyruvate-forming) | H+ + Prephenate → Phenylpyruvate + CO2 + H2O | cytosol | 4.2.1.91, 4.2.1.51 | - | -
Prephenate:NADP+ oxidoreductase(decarboxylating) | NADP + Prephenate → NADPH + p-hydroxyphenylpyruvate + CO2 | cytosol | 1.3.1.13 | - | -